Reactions with no subsystem in Pseudomonas aeruginosa PAO1 (part 2 of 2)
Subsystem of modelPOA_new (euba/BacArena), a genome-scale metabolic model of Pseudomonas aeruginosa PAO1. It holds 242 reactions and 321 genes.

- H+[e] + Cytosine[e] -> H+ + Cytosine. cytosine transport in via proton symport, encoded by PA1419 or codB [PA0438] or PA5099 or PA0443 or PA0476.
- H+[e] + Zinc -> H+ + Zinc[e]. zinc transport out via antiport, encoded by czcC [PA2522] and czcA [PA2520] and czcB [PA2521].
- H+[e] + D-Gluconic acid[e] -> H+ + D-Gluconic acid. D-gluconate transport via proton symport, reversible, encoded by PA2322 or PA1051.
- ATP + D-Gluconic acid -> 6-Phospho-D-gluconate + H+ + ADP. ATP:D-Gluconate 6-phosphotransferase, encoded by PA2321.
- 6-Phospho-D-gluconate -> H2O + 2-Dehydro-3-deoxy-6-phospho-D-gluconate. 6-Phospho-D-gluconate hydro-lyase, encoded by edd [PA3194].
- 5-Methyltetrahydropteroyltri-L-glutamate + L-Homocysteine -> Tetrahydropteroyltri-L-glutamate + L-Methionine. 5-Methyltetrahydropteroyltri-L-glutamate:L-homocysteineS-methyltransferase, encoded by metE [PA1927].
- ATP + H2O + L-Methionine -> Orthophosphate + S-Adenosyl-L-methionine + Pyrophosphate. ATP:L-methione S-adenosyltransferase (R), encoded by metK [PA0546].
- S-Adenosyl-L-methionine + 2-Octaprenyl-3-methyl-5-hydroxy-6-methoxy-1,4-benzoquinol -> Ubiquinol-8 + H+ + S-Adenosyl-L-homocysteine. 3-Dimethylubiquinonol 3-methyltransferase, encoded by ubiG [PA3171].
- S-Adenosyl-L-methionine + 2-Octaprenyl-6-hydroxyphenol -> 2-Octaprenyl-6-methoxyphenol + H+ + S-Adenosyl-L-homocysteine. 2-Octaprenyl-6-hydroxyphenol + S-Adenosyl-L-methionine >=<2-Octaprenyl-6-methoxyphenol + S-Adenosyl-L-homocysteine, encoded by ubiG [PA3171].
- NADPH + 2-Octaprenyl-6-methoxyphenol + Oxygen + H+ -> 2-Octaprenyl-6-methoxy-1,4-benzoquinone + H2O + NADP+. 2-octaprenyl-6-methoxyphenol hydroxylase, encoded by ubiH [PA5223].
- Dephospho-CoA + ATP -> H+ + ADP + CoA. ATP:dephospho-CoA 3'-phosphotransferase, encoded by coaE [PA4529].
- Adenylylsulfate + ATP -> H+ + ADP + 3'-Phosphoadenylyl sulfate. ATP:adenylylsulfate 3'-phosphotransferase, encoded by cysC [PA1393] or cysN [PA4442].
- H2O + H+ + Guanine -> NH4+ + Xanthine. Guanine aminohydrolase, encoded by PA1521.
- ATP + L-Aspartate[e] + H2O -> ADP + Orthophosphate + L-Aspartate + H+. ASPabc, encoded by PA1342 and PA1340 and PA1341 and PA1339.
- 1-(5-Phospho-D-ribosyl)-5-amino-4-imidazolecarboxylate + ATP + L-Aspartate <-> ADP + 1-(5'-Phosphoribosyl)-5-amino-4-(N-succinocarboxamide)-imidazole + Orthophosphate + H+. 1-(5-Phosphoribosyl)-5-amino-4-carboxyimidazole:L-aspartate ligase(ADP-forming), encoded by purC [PA1013].
- Carbamoyl phosphate + L-Aspartate -> H+ + Orthophosphate + N-Carbamoyl-L-aspartate. Carbamoyl-phosphate:L-aspartate carbamoyltransferase, encoded by PA0401 and pyrB [PA0402].
- 1-(2-Carboxyphenylamino)-1'-deoxy-D-ribulose 5'-phosphate + H+ -> H2O + Indoleglycerol phosphate + CO2. 1-(2-Carboxyphenylamino)-1-deoxy-D-ribulose-5-phosphatecarboxy-lyase(cyclizing), encoded by trpC [PA0651].
- D-Glycero-D-manno-heptose 1-phosphate + ATP + H+ -> ADP-D-glycero-D-manno-heptose + Pyrophosphate. ATP + D-Glycero-D-manno-heptose 1-phosphate >=< Pyrophosphate +ADP-D-glycero-D-manno-heptose, encoded by rfaE [PA4996].
- Malonyl-[acyl-carrier protein] + H+ + Decanoyl-[acyl-carrier protein] -> acyl carrier protein + 3-Oxododecanoyl-[acyl-carrier protein] + CO2. Decanoyl-[acyl-carrier protein]:malonyl-[acyl-carrier-protein] C-acyltransferase, encoded by fabB [PA1609].
- H+ + NADPH + 3-Oxododecanoyl-[acyl-carrier protein] -> NADP+ + (R)-3-Hydroxydodecanoyl-[acyl-carrier protein]. (3R)-3-Hydroxydodecanoyl-[acyl-carrier-protein]:NADP+ oxidoreductase, encoded by fabG [PA2967] or PA4786 or PA1470.
- (R)-3-Hydroxydodecanoyl-[acyl-carrier protein] -> H2O + trans-Dodec-2-enoyl-[acyl-carrier protein]. (3R)-3-Hydroxydodecanoyl-[acyl-carrier-protein] hydro-lyase, encoded by fabA [PA1610] or fabZ [PA3645].
- 2-Dehydro-3-deoxy-D-arabino-heptonate 7-phosphate -> Orthophosphate + 3-Dehydroquinate. 2-Dehydro-3-deoxy-D-arabino-heptonate 7-phosphate phosphate-lyase(cyclyzing), encoded by aroB [PA5038].
- 3-Dehydroquinate <-> H2O + 3-Dehydroshikimate. 3-Dehydroquinate hydro-lyase, encoded by aroQ2 [PA0245] or aroQ1 [PA4846].
- Palmitoyl-ACP (n-C16:0ACP) + Malonyl-[acyl-carrier protein] + H+ -> acyl carrier protein + CO2 + 3-Oxooctadecanoyl-[acyl-carrier protein]. Hexadecanoyl-[acyl-carrier-protein]:malonyl-[acyl-carrier-protein]  C-acyltransferase, encoded by fabB [PA1609].
- 3-Oxooctadecanoyl-[acyl-carrier protein] + NADPH + H+ -> NADP+ + R-3-hydroxy-octadecanoyl-ACP. (3R)-3-Hydroxyhexadecanoyl-[acyl-carrier-protein]:NADP+ oxidoreductase, encoded by fabG [PA2967] or PA4786 or PA1470.
- NADH + H+ + 5,10-Methylenetetrahydrofolate -> 5-Methyltetrahydrofolate + NAD+. 5-Methyltetrahydrofolate:NADP+ oxidoreductase, encoded by metF [PA0430].
- 5-Methyltetrahydrofolate + L-Homocysteine -> Tetrahydrofolate + L-Methionine. 5-Methyltetrahydrofolate:L-homocysteine S-methyltransferase, encoded by metH [PA1843].
- ATP + tRNA(Val) + L-Valine -> AMP + L-Valyl-tRNA(Val) + Pyrophosphate. Valyl-tRNA synthetase, encoded by valS [PA3834].
- H2O + dGMP -> Orthophosphate + Deoxyguanosine. 2'-Deoxyguanosine 5'-monophosphate phosphohydrolase, encoded by surE [PA3625].
- H2O + Urocanate -> 4-Imidazolone-5-propanoate. 4,5-Dihydro-4-oxo-5-imidazolepropanoate hydro-lyase (R), encoded by hutU [PA5100].
- H2O + 4-Imidazolone-5-propanoate -> N-Formimino-L-glutamate. 4-Imidazolone-5-propanoate amidohydrolase, encoded by hutI [PA5092].
- dTDPglucose -> H2O + 4,6-Dideoxy-4-oxo-dTDP-D-glucose. dTDPglucose >=< 4,6-Dideoxy-4-oxo-dTDP-D-glucose + H2O, encoded by rmlB [PA5161].
- 4,6-Dideoxy-4-oxo-dTDP-D-glucose <-> dTDP-4-dehydro-6-deoxy-L-mannose. 4,6-Dideoxy-4-oxo-dTDP-D-glucose >=<dTDP-4-dehydro-6-deoxy-L-mannose, encoded by rmlC [PA5164].
- 2 6,7-Dimethyl-8-(1-D-ribityl)lumazine -> Riboflavin + 4-(1-D-Ribitylamino)-5-amino-2,6-dihydroxypyrimidine. 6,7-Dimethyl-8-(1-D-ribityl)lumazine:6,7-dimethyl-8-(1-D-ribityl)lumazine 2,3-butanediyltransferase, encoded by ribC [PA4055].
- Riboflavin + ATP -> H+ + FMN + ADP. ATP:riboflavin 5'-phosphotransferase, encoded by ribF [PA4561].
- H+ + ATP + FMN -> FAD + Pyrophosphate. ATP:FMN adenylyltransferase, encoded by ribF [PA4561].
- GTP + 3 H2O -> Formate + 2 H+ + 2,5-Diamino-6-hydroxy-4-(5'-phosphoribosylamino)-pyrimidine + Pyrophosphate. GTP cyclohydrolase II (25drapp), encoded by ribB [PA4054] or ribA [PA4047].
- NAD+ + Formate -> NADH + CO2. Formate:NAD+ oxidoreductase, encoded by fdnI [PA4810] and fdnH [PA4811] and fdnG [PA4812].
- Formate + ATP + 5'-Phosphoribosylglycinamide -> ADP + 5'-Phosphoribosyl-N-formylglycinamide + Orthophosphate + H+. GAR transformylase-T, encoded by purT [PA3751].
- 5'-Phosphoribosyl-N-formylglycinamide + ATP + H2O + L-Glutamine -> ADP + Orthophosphate + 2-(Formamido)-N1-(5'-phosphoribosyl)acetamidine + H+ + L-Glutamate. 5'-Phosphoribosylformylglycinamide:L-glutamine amido-ligase(ADP-forming), encoded by purL [PA3763].
- ATP + 2-(Formamido)-N1-(5'-phosphoribosyl)acetamidine -> ADP + Orthophosphate + 2 H+ + Aminoimidazole ribotide. 2-(Formamido)-N1-(5-phosphoribosyl)acetamidine cyclo-ligase(ADP-forming), encoded by purM [PA0945].
- H2O + H+ + 2,5-Diamino-6-hydroxy-4-(5'-phosphoribosylamino)-pyrimidine -> 5-Amino-6-(5'-phosphoribosylamino)uracil + NH4+. DHPPDA2, encoded by ribD [PA4056].
- 5-Amino-6-(5'-phosphoribosylamino)uracil + H+ + NADPH -> 5-Amino-6-(5'-phosphoribitylamino)uracil + NADP+. 5-Amino-6-(5-phosphoribitylamino)uracil:NADP+ 1'-oxidoreductase (R), encoded by ribD [PA4056].
- L-Arginine[e] + H2O + ATP -> ADP + Orthophosphate + H+ + L-Arginine. ARGabc, encoded by (aotJ [PA0888] or PA5153) and (aotQ [PA0889] or aotM [PA0890] or PA5154 or PA5155) and (aotP [PA0892] or PA5152).
- H2O + CMP -> Orthophosphate + Cytidine. Cytidine-5'-monophosphate phosphohydrolase, encoded by surE [PA3625].
- ATP + Choline[e] + H2O -> ADP + Choline + Orthophosphate + H+. choline transport via ABC system, encoded by ((PA5094 or PA5376) and (PA5095 or PA5377) and (PA5103 or PA5096 or PA3236 or PA5378 or PA0030 or PA5388)) or (PA3891 and (PA3890 or PA3888) and PA3889).
- 2-Dehydro-D-gluconate + ATP -> H+ + 6-Phospho-2-dehydro-D-gluconate + ADP. 2-keto-gluconokinase, encoded by PA2261.
- 6-Phospho-2-dehydro-D-gluconate + H+ + NADPH -> 6-Phospho-D-gluconate + NADP+. 2-Keto-gluconate-6-phosphate hydrogenase, encoded by PA2263.
- 2 H+ + Oxygen + NADH + Benzoate -> 1,6-Dihydroxy-cis-2,4-cyclohexadiene-1-carboxylic acid + NAD+. Benzoate + NADH + H+ + Oxygen >=<1,6-Dihydroxy-cis-2,4-cyclohexadiene-1-carboxylic acid + NAD+, encoded by xylY [PA2517] or xylZ [PA2516] or xylX [PA2518].
- H+ + 2 Glyoxylate -> 2-Hydroxy-3-oxopropanoate + CO2. Glyoxylate carboxy-lyase (dimerizing), encoded by gcl [PA1502].
- (S)-3-Hydroxy-3-methylglutaryl-CoA -> Acetoacetate + Acetyl-CoA. (S)-3-Hydroxy-3-methylglutaryl-CoA acetoacetate-lyase, encoded by liuE [PA2011].
- Acetyl-CoA + ATP + HCO3 <-> ADP + Orthophosphate + H+ + Malonyl-CoA. Acetyl-CoA:carbon-dioxide ligase (ADP-forming), encoded by accA [PA3639] and accB [PA4847] and accD [PA3112] and accC [PA4848].
- L-Homoserine + Acetyl-CoA <-> O-Acetyl-L-homoserine + CoA. Homoserine O-acetyltransferase, encoded by metX [PA0390].
- 2 Acetyl-CoA <-> Acetoacetyl-CoA + CoA. Acetyl-CoA:acetyl-CoA C-acetyltransferase, encoded by atoB [PA2001] or PA2553 or PA3454 or PA3589 or PA3925 or PA1736 or PA2940 or foaB [PA3013] or PA4785.
- D-Glucosamine 1-phosphate + Acetyl-CoA -> H+ + N-Acetyl-D-glucosamine 1-phosphate + CoA. Acetyl-CoA:D-glucosamine-1-phosphate N-acetyltransferase, encoded by glmU [PA5552].
- Acetyl-CoA + 3-Methyl-2-oxobutanoate + H2O -> 2-Isopropylmalate + H+ + CoA. 3-Carboxy-3-hydroxy-4-methylpentanoate3-methyl-2-oxobutanoate-lyase (CoA-acetylating) (R), encoded by leuA [PA3792] or PA1217.
- HCO3 + H2O + L-Glutamine + 2 ATP -> 2 ADP + Carbamoyl phosphate + Orthophosphate + 2 H+ + L-Glutamate. Carbon-dioxide:L-glutamine amido-ligase (ADP-forming,carbamate-phosphorylating), encoded by carA [PA4758] or carB [PA4756].
- L-Ornithine + Carbamoyl phosphate <-> L-Citrulline + H+ + Orthophosphate. Carbamoyl-phosphate:L-ornithine carbamoyltransferase, encoded by argF [PA3537] or arcB [PA5172].
- 2 2-Octaprenyl-3-methyl-6-methoxy-1,4-benzoquinone + Oxygen -> 2 2-Octaprenyl-3-methyl-5-hydroxy-6-methoxy-1,4-benzoquinol. 2-Octaprenyl-3-methyl-6-methoxy-1,4-benzoquinol hydroxylase, encoded by PA5221.
- Dimethylallyl diphosphate + Isopentenyl diphosphate -> Geranyl diphosphate + Pyrophosphate. Dimethylallyl-diphosphate:isopentenyl-diphosphatedimethylallyltranstransferase, encoded by ispA [PA4043].
- Geranyl diphosphate + Isopentenyl diphosphate -> trans,trans-Farnesyl diphosphate + Pyrophosphate. Geranyl-diphosphate:isopentenyl-diphosphate geranyltrans-transferase, encoded by ispA [PA4043].
- Hexanoyl-[acyl-carrier protein] + Malonyl-[acyl-carrier protein] + H+ -> acyl carrier protein + 3-Oxooctanoyl-[acyl-carrier protein] + CO2. Hexanoyl-[acyl-carrier protein]:malonyl-[acyl-carrier-protein] C-acyltransferase, encoded by fabB [PA1609].
- 3-Oxooctanoyl-[acyl-carrier protein] + NADPH + H+ -> (R)-3-Hydroxyoctanoyl-[acyl-carrier protein] + NADP+. (3R)-3-Hydroxyoctanoyl-[acyl-carrier-protein]:NADP+ oxidoreductase, encoded by fabG [PA2967] or PA4786 or PA1470.
- (R)-3-Hydroxyoctanoyl-[acyl-carrier protein] -> H2O + trans-Oct-2-enoyl-[acp]. (3R)-3-Hydroxyoctanoyl-[acyl-carrier-protein] hydro-lyase, encoded by fabA [PA1610] or fabZ [PA3645].
- H+ + 3-Octaprenyl-4-hydroxybenzoate -> 2-Octaprenylphenol + CO2. 3-Octaprenyl-4-hydroxybenzoate >=< 2-Octaprenylphenol + CO2, encoded by PA4019 or PA5237.
- NAD+ + ATP -> H+ + ADP + NADP+. ATP:NAD+ 2'-phosphotransferase, encoded by PA3088.
- L-Homoserine + ATP -> O-Phospho-L-homoserine + H+ + ADP. ATP:L-homoserine O-phosphotransferase, encoded by thrH [PA1757] or thrB [PA5495].
- D-Gluconic acid[e] + NADP+ -> H+ + NADPH + 2-Dehydro-D-gluconate[e]. Gluconate dehydrogenase (membrane), encoded by PA2264 and PA2265 and PA2266.
- 2,3-Dihydrodipicolinate + NADPH + H+ -> NADP+ + 2,3,4,5-Tetrahydrodipicolinate. 2,3,4,5-Tetrahydrodipicolinate:NADP+ oxidoreductase (R), encoded by dapB [PA4759].
- 2-Amino-4-hydroxy-6-(erythro-1,2,3-trihydroxypropyl)dihydropteridine triphosphate -> 6-Pyruvoyltetrahydropterin + H+ + Inorganic triphosphate. 2-Amino-4-hydroxy-6-(erythro-1,2,3-trihydroxypropyl)dihydropteridine triphosphate lyase, encoded by PA2666.
- ADPglucose -> ADP + H+ + Glycogen. glycogen synthase (ADPGlc), encoded by PA2165.
- Glycogen + Orthophosphate -> D-Glucose 1-phosphate. glycogen phosphorylase, encoded by glgP [PA2144].
- H2O + GMP -> Guanosine + Orthophosphate. Guanosine 5'-monophosphate phosphohydrolase, encoded by surE [PA3625].
- D-Glucose[e] + NADP+ -> NADPH + H+ + 1,5-Gluconolactone[e]. Glucose dehydrogenase (membrane), encoded by gcd [PA2290].
- H2O + Agmatine -> Putrescine + Urea. Agmatine amidinohydrolase, encoded by gpuA [PA0288] or gbuA [PA1421].
- 3-Methylbutanoyl-CoA + FAD -> FADH2 + 3-Methylcrotonyl-CoA. 3-Methylbutanoyl-CoA:(acceptor) 2,3-oxidoreductase, encoded by PA2552 or PA2550 or PA2815.
- 3-Methylcrotonyl-CoA + ATP + HCO3 -> ADP + 3-Methylglutaconyl-CoA + Orthophosphate + H+. 3-Methylcrotonoyl-CoA:carbon-dioxide ligase (ADP-forming), encoded by liuB [PA2014] or liuD [PA2012].
- ATP + H2O + Betaine[e] -> ADP + Orthophosphate + H+ + Betaine. GLYBabc, encoded by ((PA5094 or PA5376) and (PA5095 or PA5377) and (PA5103 or PA5096 or PA3236 or PA5378 or PA0030 or PA5388)) or (PA3891 and (PA3890 or PA3888) and PA3889).
- H2O + AMP -> Adenosine + Orthophosphate. Adenosine 5'-monophosphate phosphohydrolase, encoded by surE [PA3625].
- H2O + H+ + Adenosine -> NH4+ + Inosine. Adenosine aminohydrolase, encoded by PA0148.
- H2O + Adenosine -> Adenine + D-Ribose. Adenosine ribohydrolase, encoded by nuh [PA0143].
- ATP + H2O + D-Glucose[e] -> ADP + D-Glucose + Orthophosphate + H+. Glucose ABC transport, encoded by PA3187 and (PA3188 or PA3189) and PA3190.
- D-Glucose + ATP -> H+ + ADP + D-Glucose 6-phosphate. ATP:D-glucose 6-phosphotransferase, encoded by glk [PA3193].
- NADP+ + D-Glucose 6-phosphate <-> NADPH + H+ + D-Glucono-1,5-lactone 6-phosphate. D-Glucose-6-phosphate:NADP+ 1-oxoreductase, encoded by PA5439 or zwf [PA3183].
- H2O + D-Glucono-1,5-lactone 6-phosphate -> 6-Phospho-D-gluconate + H+. 6-Phospho-D-glucono-1,5-lactone lactonohydrolase, encoded by pgl [PA3182].
- ATP + H2O + L-Cysteine[e] -> ADP + L-Cysteine + Orthophosphate + H+. CYSabc, encoded by PA0313 and PA0314 and PA5074.
- ATP + L-Cysteine + tRNA(Cys) -> L-Cysteinyl-tRNA(Cys) + AMP + Pyrophosphate. Cysteinyl-tRNA synthetase, encoded by cysS [PA1795].
- Glycerol + ATP -> sn-Glycerol 3-phosphate + H+ + ADP. ATP:glycerol 3-phosphotransferase, encoded by glpK [PA3582] or PA3579 or PA1487.
- D-Glycero-D-manno-heptose 7-phosphate + ATP -> H+ + ADP + D-Glycero-D-manno-heptose 1,7-bisphosphate. ATP + D-Glycero-D-manno-heptose 7-phosphate >=< ADP +D-Glycero-D-manno-heptose 1,7-bisphosphate, encoded by rfaE [PA4996].
- ATP + Pyridoxine -> ADP + H+ + Pyridoxine phosphate. ATP:pyridoxal 5'-phosphotransferase, encoded by pdxY [PA5516].
- D-Glycerate + ATP -> 3-Phospho-D-glycerate + H+ + ADP. ATP:(R)-glycerate 3-phosphotransferase, encoded by PA1052.
- H2O + N2-Acetyl-L-ornithine -> L-Ornithine + Acetate. acetylornithine deacetylation, encoded by argE [PA5206] or PA5390.
- Butyryl-[acyl-carrier protein] + Malonyl-[acyl-carrier protein] + H+ -> 3-Oxohexanoyl-[acyl-carrier protein] + acyl carrier protein + CO2. Butyryl-[acyl-carrier protein]:malonyl-[acyl-carrier-protein]C-acyltransferase (decarboxylating), encoded by fabB [PA1609].
- 3-Oxohexanoyl-[acyl-carrier protein] + H+ + NADPH -> NADP+ + (R)-3-Hydroxyhexanoyl-[acp]. (3R)-3-Hydroxyhexanoyl-[acyl-carrier-protein]:NADP+ oxidoreductase, encoded by fabG [PA2967] or PA4786 or PA1470.
- (R)-3-Hydroxyhexanoyl-[acp] -> H2O + trans-Hex-2-enoyl-[acp]. (3R)-3-Hydroxyhexanoyl-[acyl-carrier-protein] hydro-lyase, encoded by fabA [PA1610] or fabZ [PA3645].
- H2O + AMP -> D-Ribose 5-phosphate + Adenine. AMP phosphoribohydrolase, encoded by amn [PA3970].
- D-Ribose 5-phosphate + ATP <-> 5-Phospho-alpha-D-ribose 1-diphosphate + H+ + AMP. ATP:D-ribose-5-phosphate pyrophosphotransferase, encoded by prs [PA4670].
- 5-Phospho-alpha-D-ribose 1-diphosphate + H2O + L-Glutamine -> 5-Phosphoribosylamine + Pyrophosphate + L-Glutamate. 5-Phosphoribosylamine:pyrophosphate phosphoribosyltransferase(glutamate-amidating) (R), encoded by purF [PA3108].
- Glycine + ATP + 5-Phosphoribosylamine <-> ADP + Orthophosphate + 5'-Phosphoribosylglycinamide + H+. 5-Phospho-D-ribosylamine:glycine ligase (ADP-forming), encoded by purD [PA4855].
- D-Ribose 5-phosphate -> H+ + Formate + 3,4-dihydroxy-2-butanone 4-phosphate. 3,4 Dihydroxy-2-butanone-4-phosphate synthase, encoded by ribB [PA4054].
- (R)-2,3-Dihydroxy-3-methylbutanoate -> H2O + 3-Methyl-2-oxobutanoate. (R)-2,3-Dihydroxy-3-methylbutanoate hydro-lyase, encoded by ilvD [PA0353].
- H2O + 3-Methyl-2-oxobutanoate + 5,10-Methylenetetrahydrofolate -> 2-Dehydropantoate + Tetrahydrofolate. 5,10-Methylenetetrahydrofolate:3-methyl-2-oxobutanoatehydroxymethyltransferase, encoded by panB [PA4729].
- ATP + H+ + Biotin -> Biotinyl-5'-AMP + Pyrophosphate. Biotin:CoA ligase (AMP-forming), encoded by birA [PA4280].
- 3-Oxohexadecanoyl-[acyl-carrier protein] + H+ + NADPH -> NADP+ + R-3-hydroxy-hexadecanoyl-ACP. (3R)-3-Hydroxyhexadecanoyl-[acyl-carrier-protein]:NADP+ oxidoreductase, encoded by fabG [PA2967] or PA4786 or PA1470.
- R-3-hydroxy-hexadecanoyl-ACP -> H2O + Hexadecenoyl-ACP (n-C16:1ACP). (3R)-3-Hydroxyhexadecanoyl-[acyl-carrier-protein] hydro-lyase, encoded by fabA [PA1610] or fabZ [PA3645].
- 3-Oxopropanoate + NAD+ + CoA -> Acetyl-CoA + CO2 + NADH. 3-Oxopropanoate:NAD+ oxidoreductase (decarboxylating,CoA-acetylating), encoded by PA0130 or mmsA [PA3570] or PA0747.
- ATP + H2O + L-Glutamate[e] -> ADP + Orthophosphate + H+ + L-Glutamate. GLUabc, encoded by PA1342 and PA1340 and PA1341 and PA1339.
- H2O + dCMP -> Orthophosphate + Deoxycytidine. 2'-Deoxycytidine 5'-monophosphate phosphohydrolase, encoded by surE [PA3625].
- Malonyl-[acyl-carrier protein] + Acetyl-ACP + H+ -> acyl carrier protein + Acetoacetyl-ACP + CO2. Acyl-[acyl-carrier-protein]:malonyl-[acyl-carrier-protein] C-acyltransferase (decarboxylating), encoded by pqsD [PA0999] or PA3286 or fabH2 [PA3333].
- Acetoacetyl-ACP + NADPH + H+ -> (R)-3-Hydroxybutanoyl-[acyl-carrier protein] + NADP+. (3R)-3-Hydroxybutanoyl-[acyl-carrier protein]:NADP+ oxidoreductase, encoded by fabG [PA2967] or PA4786 or PA1470.
- (R)-3-Hydroxybutanoyl-[acyl-carrier protein] -> H2O + But-2-enoyl-[acyl-carrier protein]. (3R)-3-Hydroxybutanoyl-[acyl-carrier-protein] hydro-lyase, encoded by fabA [PA1610] or fabZ [PA3645].
- GTP + ATP -> H+ + AMP + Guanosine 3'-diphosphate 5'-triphosphate. ATP:GTP 3'-pyrophosphotransferase, encoded by relA [PA0934].
- H2O + 10-Formyltetrahydrofolate -> H+ + Tetrahydrofolate + Formate. 10-Formyltetrahydrofolate amidohydrolase, encoded by purU2 [PA5420] or purU1 [PA4314].
- Glycine + ATP + gamma-L-Glutamyl-L-cysteine -> ADP + Orthophosphate + H+ + Glutathione. gamma-L-Glutamyl-L-cysteine:glycine ligase (ADP-forming), encoded by gshB [PA0407].
- 5-O-(1-Carboxyvinyl)-3-phosphoshikimate -> Orthophosphate + Chorismate. 5-O-(1-Carboxyvinyl)-3-phosphoshikimate phosphate-lyase, encoded by aroC [PA1681].
- Chorismate + L-Glutamine -> Pyruvate + H+ + Anthranilate + L-Glutamate. Chorismate pyruvate-lyase (amino-accepting), encoded by phnB [PA1002] or phnA [PA1001] or trpE [PA0609] or trpG [PA0649].
- L-Glutamine + Chorismate -> 4-amino-4-deoxychorismate + L-Glutamate. Chorismate:L-glutamine amido-ligase, encoded by pabB [PA1758].
- 4-amino-4-deoxychorismate -> 4-Aminobenzoate + Pyruvate + H+. 4-amino-4-deoxychorismate pyruvate-lyase, encoded by pabC [PA2964].
- Chorismate -> Prephenate. Chorismate pyruvatemutase, encoded by pheA [PA3166].